Glycine and Serine Metabolism in an organism or community that the file does not name
Subsystem of SRR9205747.asm1 (Gibbons-Lab/2021_microbiome_course_data), a genome-scale metabolic model of an organism or community that the file does not name. It holds 14 reactions and 19 genes.
The model file names no subsystems; reactions are grouped by the subsystem or pathway that their identifiers have in BiGG, VMH, KEGG or MetaCyc, so a group may be only a fragment of its pathway.

1. (S)-alpha-hydroxyglutarate dehydrogenase, EC 1.1.1.272, 1.1.1.399
   (S)-2-Hydroxyglutarate + NAD+ ⇌ 2-Oxoglutarate + H+ + NADH  (cytosol)
   Genes: k141_99_334

2. D-serine dehydrogenase
   NADP+ + D-Serine ⇌ 2-Aminomalonate semialdehyde + H+ + NADPH  (cytosol)
   Genes: k141_5_69

3. L-serine dehydrogenase, EC 1.1.1.276
   NADP+ + L-Serine ⇌ 2-Aminomalonate semialdehyde + H+ + NADPH  (cytosol)
   Genes: k141_5_69

4. Glycerate kinase, EC 2.7.1.165, 2.7.1.31
   ATP + (R)-Glycerate → D-Glycerate 2-phosphate + ADP + H+  (cytosol)
   Genes: k141_17_281

5. Homoserine dehydrogenase  NADH   irreversible, EC 1.1.1.3
   L-Aspartate 4-semialdehyde + H+ + NADH → L-Homoserine + NAD+  (cytosol)
   Genes: k141_34_6

6. Phosphoglycerate dehydrogenase, EC 1.1.1.95
   3-Phospho-D-glycerate + NAD+ → 3-Phosphohydroxypyruvate + H+ + NADH  (cytosol)
   Genes: k141_20_3 or k141_57_13 or k141_99_280 or k141_99_334 or (k141_57_13 and k141_99_334)

7. Phosphoserine transaminase, EC 2.6.1.52
   3-Phosphohydroxypyruvate + L-Glutamate → 2-Oxoglutarate + O-Phospho-L-serine  (cytosol)
   Genes: k141_25_24 or k141_99_281

8. Phosphoserine phosphatase (L-serine), EC 3.1.3.3
   H2O + O-Phospho-L-serine → Phosphate + L-Serine  (cytosol)
   Genes: k141_0_117

9. Glycine hydroxymethyltransferase, reversible, EC 2.1.2.1
   L-Serine + 5,6,7,8-Tetrahydrofolate ⇌ Glycine + H2O + 5,10-Methylenetetrahydrofolate  (cytosol)
   Genes: k141_77_346

10. Glycine C-acetyltransferase, EC 2.3.1.29, 2.3.1.37
   Acetyl-CoA + Glycine ⇌ L-2-Amino-3-oxobutanoate + CoA  (cytosol)
   Genes: k141_52_15

11. L-serine deaminase, EC 4.3.1.15, 4.3.1.17, 4.3.1.19
   L-Serine → Ammonium + Pyruvate  (cytosol)
   Genes: k141_74_56 or k141_86_19

12. Sarcosine oxidase, EC 1.5.3.1
   H2O + O2 + Sarcosine → Formaldehyde + Glycine + Hydrogen peroxide  (cytosol)
   Genes: k141_97_22

13. D-serine deaminase, EC 4.3.1.18
   D-Serine → Ammonium + Pyruvate  (cytosol)
   Genes: k141_86_19

14. L-threonine dehydrogenase, EC 1.1.1.103
   NAD+ + L-Threonine → L-2-Amino-3-oxobutanoate + H+ + NADH  (cytosol)
   Genes: k141_30_18 or k141_52_14 or k141_62_105 or k141_62_287

Genes: k141_99_334, k141_5_69, k141_77_346, k141_52_15, k141_17_281, k141_34_6, k141_20_3, k141_57_13, k141_99_280, k141_25_24, k141_99_281, k141_0_117, k141_97_22, k141_86_19, k141_74_56, k141_30_18, k141_52_14, k141_62_105, k141_62_287